AGORA2 Bacillus halodurans C 125: Biotin metabolism
Organism: Bacillus halodurans C 125
17 reactions and 9 genes.

- L-alanine + proton + Pimeloyl-CoA <=> 8-Amino-7-oxononanoate + Carbon dioxide + Coenzyme A in the cytosol. 8-amino-7-oxononanoate synthase (EC 2.3.1.47), no gene assigned. MetaNetX MNXR733.
- 8-Amino-7-oxononanoate + S-Adenosyl-L-methionine <=> S-Adenosyl-4-methylthio-2-oxobutanoate + 7,8-Diaminononanoate in the cytosol. adenosylmethionine-8-amino-7-oxononanoate transaminase (EC 2.6.1.62), encoded by 272558.8.820.peg. MetaNetX MNXR700.
- ATP + Carbon dioxide + 7,8-Diaminononanoate => ADP + Dethiobiotin + 3 proton + hydrogenphosphate in the cytosol. dethiobiotin synthase (EC 6.3.3.3), encoded by 272558.8.821.peg. MetaNetX MNXR1455.
- S-Adenosyl-L-methionine + Dethiobiotin + Sulfur => Biotin + 5-Deoxyadenosine + proton + L-methionine in the cytosol. Biotin synthase (EC 2.8.1.6), encoded by 272558.8.1825.peg. MetaNetX MNXR81823.
- L-alanine + proton + Pimeloyl-ACP <=> 8-Amino-7-oxononanoate + acyl carrier protein + Carbon dioxide in the cytosol. 8-amino-7-oxononanoate synthase (pimeloyl-ACP) (EC 2.3.1.47), encoded by 272558.1.peg.3907.
- Holocarboxylase (biotin covalent bound to Lys residue of apoC) + ATP + Bicarbonate => ADP + Carboxybiotin-carboxyl-carrier protein + proton + hydrogenphosphate in the cytosol. biotin-carboxyl-carrier-protein:carbon-dioxide ligase (ADP-forming), encoded by g.598.peg.2592 and g.598.peg.196 and unknown gene and g.598.peg.2683.
- Biocytin + Water => Biotin + L-lysine in the cytosol. Biotinidase (Biotin) (EC 3.5.1.12), encoded by g.598.peg.927. MetaNetX MNXR96331.
- S-Adenosyl-L-methionine + Malonyl-CoA => S-Adenosyl-L-homocysteine + Malonyl-CoA methyl ester in the cytosol. Malonyl-CoA methyltransferase BioC (EC 2.1.1.197), no gene assigned.
- proton + Malonyl-[acyl-carrier protein] + Malonyl-CoA methyl ester => 3-ketoglutaryl-ACP methyl ester + Carbon dioxide + Coenzyme A in the cytosol. Malonyl-CoA condensation catalyzed by FabH, no gene assigned.
- 3-ketoglutaryl-ACP methyl ester + proton + Nicotinamide adenine dinucleotide phosphate - reduced => 3-hydroxyglutaryl-ACP methyl ester + Nicotinamide adenine dinucleotide phosphate in the cytosol. 3-ketoacyl-ACP-reductase (FabG), no gene assigned.
- 3-hydroxyglutaryl-ACP methyl ester => Enoylglutaryl-ACP methyl ester + Water in the cytosol. 3-hydroxyacyl-ACP-dehydratase (FabZ), no gene assigned.
- Enoylglutaryl-ACP methyl ester + proton + Nicotinamide adenine dinucleotide phosphate - reduced => Glutaryl-ACP methyl ester + Nicotinamide adenine dinucleotide phosphate in the cytosol. Enoyl-ACP-reductase (FabI), no gene assigned.
- Glutaryl-ACP methyl ester + proton + Malonyl-[acyl-carrier protein] => 3-ketopimeloyl-ACP methyl ester + acyl carrier protein + Carbon dioxide in the cytosol. Glutaryl-ACP condensation catalyzed by FabB or FabF, no gene assigned.
- 3-ketopimeloyl-ACP methyl ester + proton + Nicotinamide adenine dinucleotide phosphate - reduced => 3-hydroxypimeloyl-ACP methyl ester + Nicotinamide adenine dinucleotide phosphate in the cytosol. 3-ketoacyl-ACP-reductase (FabG), no gene assigned.
- 3-hydroxypimeloyl-ACP methyl ester => Enoylpimeloyl-ACP methyl ester + Water in the cytosol. 3-hydroxyacyl-ACP-dehydratase (FabZ), no gene assigned.
- Enoylpimeloyl-ACP methyl ester + proton + Nicotinamide adenine dinucleotide phosphate - reduced => Nicotinamide adenine dinucleotide phosphate + Pimeloyl-ACP methyl ester in the cytosol. Enoyl-ACP-reductase (FabI), no gene assigned.
- Water + Pimeloyl-ACP methyl ester => proton + methanol + Pimeloyl-ACP in the cytosol. Cleavage of ester from pimeloyl-ACP methyl ester (BioH) (EC 3.1.1.85), encoded by 272558.8.4068_4.peg.